One subsystem of AGORA2 Parabacteroides merdae CL09T00C40, a genome-scale metabolic model of Parabacteroides merdae CL09T00C40, version 2.01: 10 reactions and 7 genes.
Reactions are grouped by the subsystem they have in other AGORA2 strains.

- D-Erythrose 4-phosphate + H2O + NAD+ <-> 4-Phospho-D-erythronate + 2 H+ + NADH in the cytoplasm. Erythrose 4-phosphate dehydrogenase (EC 1.2.1.72), encoded by HMPREF1078_RS15885.
- 4-Phospho-D-erythronate + NAD+ <-> H+ + NADH + 2-Oxo-3-hydroxy-4-phosphobutanoate in the cytoplasm. Erythronate 4-phosphate (4per) dehydrogenase (EC 1.1.1.290), encoded by HMPREF1078_RS19150.
- L-glutamate + 2-Oxo-3-hydroxy-4-phosphobutanoate <-> 2-Oxoglutarate + O-Phospho-4-hydroxy-L-threonine in the cytoplasm. O-Phospho-4-hydroxy-L-threonine:2-oxoglutarate aminotransferase (EC 2.6.1.52), encoded by HMPREF1078_RS15400.
- H2O + O-Phospho-4-hydroxy-L-threonine -> 4-Hydroxy-L-threonine + phosphate in the cytoplasm. 4-Hydroxy-L-threonine synthase (EC 4.2.3.1), encoded by HMPREF1078_RS10395.
- NAD+ + O-Phospho-4-hydroxy-L-threonine <-> 2-Amino-3-oxo-4-phosphonooxybutyrate + H+ + NADH in the cytoplasm. NAD-dependent threonine 4-phosphate dehydrogenase (EC 1.1.1.262), encoded by HMPREF1078_RS14540.
- 3-Amino-2-oxopropyl phosphate + 1-deoxy-D-xylulose 5-phosphate -> 2 H2O + H+ + Pyridoxine 5-phosphate + phosphate in the cytoplasm. pyridoxine 5-phosphate synthase (EC 2.6.99.2), encoded by HMPREF1078_RS10265.
- Glyceraldehyde 3-phosphate + L-glutamine + D-ribulose 5-phosphate(2-) -> L-glutamate + 3 H2O + H+ + phosphate + Pyridoxal 5-phosphate in the cytoplasm. Pyridoxine biosynthesis glutamine amidotransferase (EC 2.4.2.-), no gene assigned.
- ATP + Pyridoxamine -> ADP + H+ + Pyridoxamine 5-phosphate in the cytoplasm. Pyridoxamine Kinase (EC 2.7.1.35), encoded by HMPREF1078_RS09450.
- ATP + Pyridoxal -> ADP + H+ + Pyridoxal 5-phosphate in the cytoplasm. Pyridoxal Kinase (EC 2.7.1.35), encoded by HMPREF1078_RS09450.
- ATP + Pyridoxine -> ADP + H+ + Pyridoxine 5-phosphate in the cytoplasm. Pyridoxine Kinase (EC 2.7.1.35), encoded by HMPREF1078_RS09450.

Genes: HMPREF1078_RS10395, HMPREF1078_RS15885, HMPREF1078_RS15400, HMPREF1078_RS10265, HMPREF1078_RS19150, HMPREF1078_RS14540, HMPREF1078_RS09450

Subsystem: Vitamin B6 metabolism